Cardiolipin Biosynthesis CL(18:1(9Z)/20:4(5Z,8Z,11Z,14Z)/20:4(5Z,8Z,11Z,14Z)/20:4(5Z,8Z,11Z,14Z)) (SMP0085022, PW086040)

Organism: Caenorhabditis elegans
Category: Metabolic

Summary:
Cardiolipin (CL) is an important component of the inner mitochondrial membrane where it constitutes about 20% of the total lipid composition. It is essential for the optimal function of numerous enzymes that are involved in mitochondrial energy metabolism (Wikipedia). Cardiolipin biosynthesis occurs mainly in the mitochondria, but there also exists an alternative synthesis route for CDP-diacylglycerol that takes place in the endoplasmic reticulum. This second route may supplement this pathway. All membrane-localized enzymes are coloured dark green in the image. First, dihydroxyacetone phosphate (or glycerone phosphate) from glycolysis is used by the cytosolic enzyme glycerol-3-phosphate dehydrogenase [NAD(+)] to synthesize sn-glycerol 3-phosphate. Second, the mitochondrial outer membrane enzyme glycerol-3-phosphate acyltransferase esterifies an acyl-group to the sn-1 position of sn-glycerol 3-phosphate to form 1-acyl-sn-glycerol 3-phosphate (lysophosphatidic acid or LPA). Third, the enzyme 1-acyl-sn-glycerol-3-phosphate acyltransferase converts LPA into phosphatidic acid (PA or 1,2-diacyl-sn-glycerol 3-phosphate) by esterifying an acyl-group to the sn-2 position of the glycerol backbone. PA is then transferred to the inner mitochondrial membrane to continue cardiolipin synthesis. Fourth, magnesium-dependent phosphatidate cytidylyltransferase catalyzes the conversion of PA into CDP-diacylglycerol. Fifth, CDP-diacylglycerol--glycerol-3-phosphate 3-phosphatidyltransferase synthesizes phosphatidylglycerophosphate (PGP). Sixth, phosphatidylglycerophosphatase and protein-tyrosine phosphatase dephosphorylates PGP to form phosphatidylglycerol (PG). Last, cardiolipin synthase catalyzes the synthesis of cardiolipin by transferring a phosphatidyl group from a second CDP-diacylglycerol to PG.

Proteins:
Probable glycerol-3-phosphate dehydrogenase 2 (gpdh-2, P34517); Probable cardiolipin synthase (CMP-forming) (crls-1, O01916); Uncharacterized protein (F13D11.3, Q19388); CDP-diacylglycerol--glycerol-3-phosphate 3-phosphatidyltransferase (pgs-1, Q9BL79); Phosphatidate cytidylyltransferase (cdgs-1, P53439); Putative 1-acyl-sn-glycerol-3-phosphate acyltransferase acl-1 (acl-1, Q93841); Probable glycerol-3-phosphate acyltransferase, mitochondrial (acl-6, Q22949)

Metabolites:
Arachidonyl-CoA; CDP-DG(18:1(9Z)/20:4(5Z,8Z,11Z,14Z)); CDP-DG(20:4(5Z,8Z,11Z,14Z)/20:4(5Z,8Z,11Z,14Z)); CL(18:1(9Z)/20:4(5Z,8Z,11Z,14Z)/20:4(5Z,8Z,11Z,14Z)/20:4(5Z,8Z,11Z,14Z)); Coenzyme A; Cytidine monophosphate; Cytidine triphosphate; Dihydroxyacetone phosphate; Glycerol 3-phosphate; Hydrogen Ion; LPA(18:1(9Z)/0:0); NAD; NADH; Oleoyl-CoA; PA(18:1(9Z)/20:4(5Z,8Z,11Z,14Z)); PG(18:1(9Z)/20:4(5Z,8Z,11Z,14Z)); PGP(18:1(9Z)/20:4(5Z,8Z,11Z,14Z)); Phosphate; Pyrophosphate; Water

Steps:
1. NADH + Dihydroxyacetone phosphate + Hydrogen Ion => NAD + Glycerol 3-phosphate; catalysed by Glycerol-3-phosphate dehydrogenase [NAD(+)], cytoplasmic (gpdh-2)
2. Oleoyl-CoA + Glycerol 3-phosphate => Coenzyme A + LPA(18:1(9Z)/0:0); catalysed by Probable glycerol-3-phosphate acyltransferase, mitochondrial (acl-6)
3. LPA(18:1(9Z)/0:0) + Arachidonyl-CoA => Coenzyme A + PA(18:1(9Z)/20:4(5Z,8Z,11Z,14Z)); catalysed by Putative 1-acyl-sn-glycerol-3-phosphate acyltransferase acl-1 (acl-1)
4. Transport: PA(18:1(9Z)/20:4(5Z,8Z,11Z,14Z)) [Mitochondrial Outer Membrane] => PA(18:1(9Z)/20:4(5Z,8Z,11Z,14Z)) [Mitochondrial Inner Membrane]
5. PA(18:1(9Z)/20:4(5Z,8Z,11Z,14Z)) + Cytidine triphosphate => CDP-DG(18:1(9Z)/20:4(5Z,8Z,11Z,14Z)) + Pyrophosphate; catalysed by Phosphatidate cytidylyltransferase (cdgs-1); EC 2.7.7.41
6. CDP-DG(18:1(9Z)/20:4(5Z,8Z,11Z,14Z)) + Glycerol 3-phosphate => Cytidine monophosphate + PGP(18:1(9Z)/20:4(5Z,8Z,11Z,14Z)); catalysed by CDP-diacylglycerol--glycerol-3-phosphate 3-phosphatidyltransferase (pgs-1); EC 2.7.8.5
7. Water + PGP(18:1(9Z)/20:4(5Z,8Z,11Z,14Z)) => Phosphate + PG(18:1(9Z)/20:4(5Z,8Z,11Z,14Z)); catalysed by Uncharacterized protein (F13D11.3)
8. CDP-DG(20:4(5Z,8Z,11Z,14Z)/20:4(5Z,8Z,11Z,14Z)) + PG(18:1(9Z)/20:4(5Z,8Z,11Z,14Z)) => Cytidine monophosphate + CL(18:1(9Z)/20:4(5Z,8Z,11Z,14Z)/20:4(5Z,8Z,11Z,14Z)/20:4(5Z,8Z,11Z,14Z)); catalysed by Probable cardiolipin synthase (CMP-forming) (crls-1)

Linked pathways:
Glycolysis via Dihydroxyacetone phosphate